Megasphaera genomosp type 2 (ModelSEED/AGORA2_models): Transport, periplasmatic
Organism: an organism or community that the file does not name
66 reactions.
The model file names no subsystems; reactions are grouped by the subsystem or pathway that their identifiers have in BiGG, VMH, KEGG or MetaCyc, so a group may be only a fragment of its pathway.

- 4-hydroxybenzoate [periplasm] + H+ [periplasm] <-> 4-hydroxybenzoate [cytoplasm] + H+ [cytoplasm]. 4-Hydroxybenzoate transport via proton symport, periplasmatic, no gene assigned.
- Acetate [periplasm] <-> Acetate [cytoplasm]. acetate transporter, periplasmatic, no gene assigned.
- L-alanine [extracellular] <-> L-alanine [periplasm]. L-alanine diffusion extracellular to periplasm, no gene assigned.
- L-alanine [periplasm] + H+ [periplasm] <-> L-alanine [cytoplasm] + H+ [cytoplasm]. L-Alanine Reversible Transport via Proton Symport, periplasmatic, no gene assigned.
- L-arginine [extracellular] <-> L-arginine [periplasm]. L-arginine diffusion extracellular to periplasm, no gene assigned.
- L-asparagine [extracellular] <-> L-asparagine [periplasm]. L-asparagine diffusion extracellular to periplasm, no gene assigned.
- ATP [cytoplasm] + Biotin [periplasm] + H2O [cytoplasm] -> ADP [cytoplasm] + Biotin [cytoplasm] + H+ [cytoplasm] + phosphate [cytoplasm]. Biotin transport via ABC system, periplasmatic, no gene assigned.
- calcium(2+) [periplasm] + H+ [cytoplasm] -> calcium(2+) [cytoplasm] + H+ [periplasm]. Calcium transport via proton antiport, irreversible, periplasmatic, no gene assigned.
- Cob(I)alamin [extracellular] <-> Cob(I)alamin [periplasm]. Cob(I)alamin diffusion extracellular to periplasm, no gene assigned.
- ATP [cytoplasm] + Cadmium [cytoplasm] + H2O [cytoplasm] -> ADP [cytoplasm] + Cadmium [periplasm] + H+ [cytoplasm] + phosphate [cytoplasm]. cadmium transport out via ABC system, periplasmatic, no gene assigned.
- Co2+ [cytoplasm] <-> Co2+ [periplasm]. cobalt transport in/out via permease (no H+), periplasmatic, no gene assigned.
- L-cysteine [extracellular] <-> L-cysteine [periplasm]. L-cysteine diffusion extracellular to periplasm, no gene assigned.
- L-cysteine [periplasm] + H+ [periplasm] <-> L-cysteine [cytoplasm] + H+ [cytoplasm]. L-cysteine reversible transport via proton symport, periplasmatic, no gene assigned.
- laurate [extracellular] <-> laurate [periplasm]. laurate diffusion extracellular to periplasm, no gene assigned.
- laurate [periplasm] <-> laurate [cytoplasm]. Fatty acid (dodecanoate) transport via facilitated irreversible diffusion, periplasmatic, no gene assigned.
- Folate [extracellular] <-> Folate [periplasm]. Folate diffusion extracellular to periplasm, no gene assigned.
- Folate [periplasm] + H+ [periplasm] <-> Folate [cytoplasm] + H+ [cytoplasm]. FOLt, periplasmatic, no gene assigned.
- Formate [periplasm] <-> Formate [cytoplasm]. formate transport via diffusion, periplasmatic, no gene assigned.
- L-glutamine [extracellular] <-> L-glutamine [periplasm]. L-glutamine diffusion extracellular to periplasm, no gene assigned.
- L-glutamate [extracellular] <-> L-glutamate [periplasm]. L-glutamate diffusion extracellular to periplasm, no gene assigned.
- L-glutamate [periplasm] + Sodium [periplasm] <-> L-glutamate [cytoplasm] + Sodium [cytoplasm]. Na+/glutamate symport (reversible), periplasmatic, no gene assigned.
- Glycine [periplasm] + Sodium [periplasm] <-> Glycine [cytoplasm] + Sodium [cytoplasm]. glycine reversible transport via sodium symport, periplasmatic, no gene assigned.
- Reduced glutathione [periplasm] -> Reduced glutathione [cytoplasm]. glutathione transport, periplasmatic, no gene assigned.
- L-histidine [extracellular] <-> L-histidine [periplasm]. L-histidine diffusion extracellular to periplasm, no gene assigned.
- Hypoxanthine [extracellular] <-> Hypoxanthine [periplasm]. Hypoxanthine diffusion extracellular to periplasm, no gene assigned.
- L-isoleucine [extracellular] <-> L-isoleucine [periplasm]. L-isoleucine diffusion extracellular to periplasm, no gene assigned.
- potassium [periplasm] <-> potassium [cytoplasm]. potassium transport via uniport reversible (facilitated diffusion), periplasmatic, no gene assigned.
- L-lactate [extracellular] <-> L-lactate [periplasm]. L-lactate diffusion extracellular to periplasm, no gene assigned.
- L-leucine [extracellular] <-> L-leucine [periplasm]. L-leucine diffusion extracellular to periplasm, no gene assigned.
- L-lysine [extracellular] <-> L-lysine [periplasm]. L-lysine diffusion extracellular to periplasm, no gene assigned.
- H+ [periplasm] + L-lysine [periplasm] <-> H+ [cytoplasm] + L-lysine [cytoplasm]. L-lysine reversible transport via proton symport, periplasmatic, no gene assigned.
- L-methionine-R-sulfoxide [extracellular] <-> L-methionine-R-sulfoxide [periplasm]. L-methionine-R-sulfoxide diffusion extracellular to periplasm, no gene assigned.
- L-Methionine Sulfoxide [extracellular] <-> L-Methionine Sulfoxide [periplasm]. L-Methionine Sulfoxide diffusion extracellular to periplasm, no gene assigned.
- D-Methionine [extracellular] <-> D-Methionine [periplasm]. D-Methionine diffusion extracellular to periplasm, no gene assigned.
- L-methionine [extracellular] <-> L-methionine [periplasm]. L-methionine diffusion extracellular to periplasm, no gene assigned.
- Mn2+ [extracellular] <-> Mn2+ [periplasm]. Mn2+ diffusion extracellular to periplasm, no gene assigned.
- Sodium [extracellular] <-> Sodium [periplasm]. Sodium diffusion extracellular to periplasm, no gene assigned.
- Ammonium [periplasm] <-> Ammonium [cytoplasm]. Transport of Ammonium ion, periplasmatic, no gene assigned.
- O2 [periplasm] -> O2 [cytoplasm]. O2 transport in via diffusion, periplasmatic, no gene assigned.
- octadecanoate (n-C18:0) [extracellular] <-> octadecanoate (n-C18:0) [periplasm]. octadecanoate (n-C18:0) diffusion extracellular to periplasm, no gene assigned.
- Lead [extracellular] <-> Lead [periplasm]. Lead diffusion extracellular to periplasm, no gene assigned.
- ATP [cytoplasm] + H2O [cytoplasm] + Lead [cytoplasm] -> ADP [cytoplasm] + H+ [cytoplasm] + Lead [periplasm] + phosphate [cytoplasm]. Lead (Pb+2) ABC transporter, periplasmatic, no gene assigned.
- Protoheme [extracellular] <-> Protoheme [periplasm]. Protoheme diffusion extracellular to periplasm, no gene assigned.
- ATP [cytoplasm] + H2O [cytoplasm] + Protoheme [periplasm] -> ADP [cytoplasm] + H+ [cytoplasm] + Protoheme [cytoplasm] + phosphate [cytoplasm]. Heme transport via ABC system, periplasmatic, no gene assigned.
- L-phenylalanine [extracellular] <-> L-phenylalanine [periplasm]. L-phenylalanine diffusion extracellular to periplasm, no gene assigned.
- ATP [cytoplasm] + H2O [cytoplasm] + phosphate [periplasm] -> ADP [cytoplasm] + H+ [cytoplasm] + 2 phosphate [cytoplasm]. phosphate transport via ABC system, periplasmatic, no gene assigned.
- H+ [periplasm] + phosphate [periplasm] <-> H+ [cytoplasm] + phosphate [cytoplasm]. Transport of Orthophosphate, periplasmatic, no gene assigned.
- H+ [cytoplasm] + Diphosphate [cytoplasm] -> H+ [periplasm] + Diphosphate [periplasm]. Diphosphate export via proton symport, periplasmatic, no gene assigned.
- Pyridoxal [periplasm] <-> Pyridoxal [cytoplasm]. Transport of Pyridoxal , periplasmatic, no gene assigned.
- Riboflavin [extracellular] <-> Riboflavin [periplasm]. Riboflavin diffusion extracellular to periplasm, no gene assigned.
- H+ [periplasm] + Riboflavin [periplasm] <-> H+ [cytoplasm] + Riboflavin [cytoplasm]. riboflavin transport in via proton symport reversible, periplasmatic, no gene assigned.
- L-serine [extracellular] <-> L-serine [periplasm]. L-serine diffusion extracellular to periplasm, no gene assigned.
- Siroheme [extracellular] <-> Siroheme [periplasm]. Siroheme diffusion extracellular to periplasm, no gene assigned.
- ATP [cytoplasm] + H2O [cytoplasm] + Siroheme [periplasm] -> ADP [cytoplasm] + H+ [cytoplasm] + phosphate [cytoplasm] + Siroheme [cytoplasm]. Siroheme transport via ABC system, periplasmatic, no gene assigned.
- H+ [periplasm] + Succinate [periplasm] <-> H+ [cytoplasm] + Succinate [cytoplasm]. succinate transport via proton symport, periplasmatic, no gene assigned.
- L-tryptophan [extracellular] <-> L-tryptophan [periplasm]. L-tryptophan diffusion extracellular to periplasm, no gene assigned.
- tetradecanoate (n-C14:0) [extracellular] <-> tetradecanoate (n-C14:0) [periplasm]. tetradecanoate (n-C14:0) diffusion extracellular to periplasm, no gene assigned.
- L-tyrosine [extracellular] <-> L-tyrosine [periplasm]. L-tyrosine diffusion extracellular to periplasm, no gene assigned.
- H+ [periplasm] + uracil [periplasm] <-> H+ [cytoplasm] + uracil [cytoplasm]. uracil transport in via proton symport reversible, periplasmatic, no gene assigned.
- L-valine [extracellular] <-> L-valine [periplasm]. L-valine diffusion extracellular to periplasm, no gene assigned.
- Zinc [extracellular] <-> Zinc [periplasm]. Zinc diffusion extracellular to periplasm, no gene assigned.
- Chloride [periplasm] <-> Chloride [cytoplasm]. Major Facilitator(MFS) TCDB:2.A.1.14.6, periplasmatic, no gene assigned.
- ATP [cytoplasm] + Cu2+ [periplasm] + H2O [cytoplasm] -> ADP [cytoplasm] + Cu2+ [cytoplasm] + H+ [cytoplasm] + phosphate [cytoplasm]. Copper transport via ABC system, periplasmatic, no gene assigned.
- ATP [cytoplasm] + Cu2+ [cytoplasm] + H2O [cytoplasm] -> ADP [cytoplasm] + Cu2+ [periplasm] + H+ [cytoplasm] + phosphate [cytoplasm]. Copper export via ATPase, periplasmatic, no gene assigned.
- ATP [cytoplasm] + H2O [cytoplasm] + magnesium [periplasm] -> ADP [cytoplasm] + H+ [cytoplasm] + magnesium [cytoplasm] + phosphate [cytoplasm]. magnesium transport via ABC system, periplasmatic, no gene assigned.
- magnesium [cytoplasm] <-> magnesium [periplasm]. magnesium transport in/out via permease (no H+), periplasmatic, no gene assigned.